KBase model GCF_000305785.2: genome-scale metabolic model of Simiduia agarivorans SA1 = DSM 21679

The model has 1054 reactions, 1009 metabolites and 750 genes. Metabolites by compartment: cytosol 974, extracellular space 35.
The model file names no subsystems; reactions are grouped by the subsystem or pathway that their identifiers have in BiGG, VMH, KEGG or MetaCyc, so a group may be only a fragment of its pathway.

Subsystems (reactions, genes):
- Reactions with no subsystem: 210, 197
- Glycerophospholipid metabolism: 104, 15
- Purine metabolism: 44, 33
- Exchange and demand reactions: 37, 0
- Pyrimidine metabolism: 31, 27
- Valine, leucine and isoleucine degradation: 27, 35
- Arginine and proline metabolism: 27, 27
- Transport: 25, 34
- Porphyrin and chlorophyll metabolism: 25, 19
- Fatty acid biosynthesis: 21, 18
- Glycolysis / Gluconeogenesis: 20, 32
- Glycine, serine and threonine metabolism: 19, 24
- Lipopolysaccharide biosynthesis: 18, 14
- Fatty acid elongation: 17, 16
- Phenylalanine, tyrosine and tryptophan biosynthesis: 17, 16
- Histidine metabolism: 15, 19
- Ubiquinone and other terpenoid-quinone biosynthesis: 15, 13
- Alanine, aspartate and glutamate metabolism: 14, 18
- Folate biosynthesis: 13, 16
- Cysteine and methionine metabolism: 13, 15
- Oxidative Phosphorylation: 13, 26
- Glyoxylate and dicarboxylate metabolism: 13, 16
- Pentose phosphate pathway: 13, 17
- Terpenoid backbone biosynthesis: 12, 7
- Citrate cycle (TCA cycle): 11, 10
- Pantothenate and CoA biosynthesis: 11, 8
- Nicotinate and nicotinamide metabolism: 11, 11
- Valine, leucine and isoleucine biosynthesis: 10, 8
- Amino sugar and nucleotide sugar metabolism: 10, 13
- Pyruvate metabolism: 10, 14
- Lipopolysaccharide Biosynthesis / Recycling: 10, 0
- Vitamin B6 metabolism: 9, 9
- Riboflavin metabolism: 9, 7
- Lysine biosynthesis: 9, 7
- Inorganic Ion Transport and Metabolism: 8, 18
- Glutathione metabolism: 7, 12
- Peptidoglycan biosynthesis: 7, 4
- Fructose and mannose metabolism: 7, 10
- One carbon pool by folate: 7, 5
- Streptomycin biosynthesis: 6, 8
- beta-Alanine metabolism: 6, 18
- Pentose and glucuronate interconversions: 6, 7
- Phenylalanine metabolism: 5, 8
- Propanoate metabolism: 5, 5
- Thiamine metabolism: 5, 5
- Transport, Inner Membrane: 5, 7
- Fatty Acid Degradation: 5, 18
- Galactose metabolism: 5, 8
- Cofactor and Prosthetic Group Biosynthesis: 4, 6
- Alternate Carbon Metabolism: 4, 6
- Sulfur metabolism: 4, 3
- Starch and sucrose metabolism: 3, 7
- Lysine degradation: 3, 4
- Transport, extracellular: 3, 2
- Tryptophan metabolism: 3, 3
- Nitrogen metabolism: 3, 6
- Butanoate metabolism: 3, 8
- Aminobenzoate degradation: 3, 7
- D-Alanine metabolism: 3, 2
- Biotin metabolism: 3, 3
- Synthesis and degradation of ketone bodies: 3, 4
- Glycerolipid metabolism: 3, 6
- Cysteine Metabolism: 2, 3
- Methane metabolism: 2, 2
- glycerol-3-phosphate to cytochrome bo oxidase electron transfer: 2, 1
- Transport, Vacuolar: 2, 1
- Inositol phosphate metabolism: 2, 1
- Carbon fixation in photosynthetic organisms: 2, 2
- superpathway of chorismate metabolism: 2, 2
- Citric Acid Cycle: 2, 4
- Lipid A-core biosynthesis (E. coli K-12): 2, 1
- D-Glutamine and D-glutamate metabolism: 2, 2
- adenosylcobalamin biosynthesis II (aerobic): 2, 2
- aerobic respiration I (cytochrome c): 2, 5
- long-chain fatty acid activation: 2, 6
- superpathway of (Kdo)2-lipid A biosynthesis: 1, 1
- (aminomethyl)phosphonate degradation: 1, 1
- Purine and Pyrimidine Biosynthesis: 1, 1
- Cyanoamino acid metabolism: 1, 1
- superpathway of phospholipid biosynthesis I (bacteria): 1, 1
- Peptidoglycan Metabolism: 1, 1
- superoxide radicals degradation: 1, 1
- Oxidoreduction of electron transfer metabolites: 1, 1
- rubber biosynthesis: 1, 1
- heterolactic fermentation: 1, 1
- ATP biosynthesis: 1, 5
- superpathway of methylglyoxal degradation: 1, 1
- enterobacterial common antigen biosynthesis: 1, 1
- Selenocompound metabolism: 1, 1
- Benzoate degradation: 1, 1
- L-valine degradation I: 1, 1
- Valine, leucine, and isoleucine metabolism: 1, 5
- Carbon fixation pathways in prokaryotes: 1, 4
- superpathway of cytosolic glycolysis (plants), pyruvate dehydrogenase and TCA cycle: 1, 3
- Channel-type facilitator: 1, 2
- Styrene degradation: 1, 1
- Nucleotide Metabolism: 1, 1
- superpathway of histidine, purine, and pyrimidine biosynthesis: 1, 1
- Transport, Outer Membrane Porin: 1, 6
- Respiration: 1, 1
- sedoheptulose bisphosphate bypass: 1, 1
- pyruvate fermentation to ethanol II: 1, 1
- pentose phosphate pathway (oxidative branch) I: 1, 1
- beta-alanine biosynthesis II: 1, 1
- Fatty acid activation: 1, 6
- Teichoic acid biosynthesis: 1, 0
- L-lysine biosynthesis I: 1, 0
- Lipids: 1, 0
- Biosynthesis of vancomycin group antibiotics: 1, 0
- Fatty acid synthesis: 1, 0
- Threonine and Lysine Metabolism: 1, 0

Biomass reaction GramNegativeBiomass auto biomass: 35.5403 H2O + 40.1102 ATP + 0.00309647 NAD + 0.00309647 NADP + 0.00309647 CoA + 0.00309647 FAD + 0.00309647 Pyridoxal phosphate + 0.00309647 S-Adenosyl-L-methionine + 0.219088 L-Glutamate + 0.00309647 Heme + 0.00309647 Mn2+ + 0.50987 Glycine + 0.00309647 Zn2+ + 0.427934 L-Alanine + 0.135407 GTP + 0.285438 L-Lysine + 0.200831 L-Aspartate + 0.00309647 GSH + 0.00309647 Sulfate + 0.246697 L-Arginine + 0.0841036 CTP + 0.219088 L-Glutamine + 0.179456 L-Serine + 0.00309647 TPP + 0.00309647 Cu2+ + 0.127801 L-Methionine + 0.0908319 UTP + 0.00309647 Ca2+ + 0.0472019 L-Tryptophan + 0.154519 L-Phenylalanine + 0.120677 L-Tyrosine + 0.0761465 L-Cysteine + 0.00309647 Tetrahydrofolate + 0.00309647 Cl- + 0.375389 L-Leucine + 0.0141614 dATP + 0.00309647 Putrescine + 0.0792636 L-Histidine + 0.184355 L-Proline + 0.200831 L-Asparagine + 0.00309647 Co2+ + 0.352233 L-Valine + 0.211073 L-Threonine + 0.00309647 Calomide + 0.00309647 10-Formyltetrahydrofolate + 0.00309647 K+ + 0.00309647 Riboflavin + 0.017878 dGTP + 0.00309647 Mg + 0.00309647 Spermidine + 0.241799 L-Isoleucine + 0.00309647 5-Methyltetrahydrofolate + 0.017878 dCTP + 0.0141614 TTP + 0.00309647 Siroheme + 0.0250106 Bactoprenyl diphosphate + 0.00309647 Fe2+ + 0.00309647 fe3 + 0.00309647 ACP + 0.00309647 2-Demethylmenaquinone 8 + 0.0250106 core oligosaccharide lipid A + 0.00309647 Menaquinone 8 + 0.010648 phosphatidylethanolamine dioctadecanoyl + 0.010648 Phosphatidylglycerol dioctadecanoyl + 0.00309647 Ubiquinone-8 + 0.0250106 Peptidoglycan polymer (n subunits) + 0.010648 Diisoheptadecanoylphosphatidylethanolamine + 0.010648 Dianteisoheptadecanoylphosphatidylethanolamine + 0.010648 Diisoheptadecanoylphosphatidylglycerol + 0.010648 Dianteisoheptadecanoylphosphatidylglycerol + 0.010648 Stearoylcardiolipin (B. subtilis) + 0.010648 Isoheptadecanoylcardiolipin (B. subtilis) + 0.010648 Anteisoheptadecanoylcardiolipin (B. subtilis) + Protein biosynthesis + DNA replication + RNA transcription => 40 ADP + 39.9969 Phosphate + 0.484597 PPi + 40 H+ + 0.00309647 Dimethylbenzimidazole + 0.00309647 Cobinamide + Biomass + 0.00309647 apo-ACP + 0.0250106 Peptidoglycan polymer (n-1 subunits)